Exchange and demand reactions in Pasteurella multocida
Subsystem of 747.973 (emmamglass/PATHGENN), a genome-scale metabolic model of Pasteurella multocida. It holds 46 reactions.

Boundary reactions, extracellular, both ways: Pyridoxol; Nicotinamide; Na+; K+; Mg; Co2+; L-Leucine; Fe2+; L-Isoleucine; BIOT; L-Valine; Mn2+; Cl-; L-Methionine; H2O; HYXN; PAN; Ca2+; Thyminose; L-Proline; L-Arginine; Cytosine; Phosphate; L-Tryptophan; L-Cysteine; L-Tyrosine; Folate; L-Glutamate; L-Lysine; L-Histidine; Riboflavin; L-Alanine; L-Asparagine; L-Aspartate; L-Glutamine; Glycine; L-Phenylalanine; L-Serine; L-Threonine; D-Glucose.

Boundary reactions, cytosol, both ways: Sulfate; Oxalosuccinate; Chitobiose; (R)-3-Hydroxybutanoate; Uracil.

Boundary reactions, cytosol, leaves the system: Biomass.